One subsystem of GCA_006742065.1 (dienerlab/2026_strain_course), a genome-scale metabolic model of an organism or community that the file does not name: 44 reactions and 3 genes.

reaction | equation | compartment | EC | gene rule | PMID
Succinate:CoA ligase (ADP-forming) | ATP + CoA + Succinate <=> Phosphate + ADP + Succinyl-CoA | cytosol | 6.2.1.5 | - | -
Succinyl-CoA:acetyl-CoA C-acyltransferase | CoA + 3-Oxoadipyl-CoA => Acetyl-CoA + Succinyl-CoA | cytosol | 2.3.1.16, 2.3.1.9 | AP019716_1_414 | -
(S)-3-Hydroxybutanoyl-CoA:NAD+ oxidoreductase | NAD + (S)-3-Hydroxybutyryl-CoA <=> H+ + NADH + Acetoacetyl-CoA | cytosol | 1.1.1.35 | AP019716_1_321 | -
Itaconate:CoA ligase (ADP-forming) | H+ + ATP + CoA + Itaconate <=> Phosphate + ADP + Itaconyl-CoA | cytosol | 6.2.1.5 | - | -
3-Hydroxypropionyl-CoA hydro-lyase | 3-Hydroxypropanoyl-CoA <=> H2O + Acrylyl-CoA | cytosol | 4.2.1.116 | AP019716_1_317 | -
3-Hydroxyisopentyl-CoA hydro-lyase | 3-Hydroxyisovaleryl-CoA <=> H2O + H+ + Dimethylacryloyl-CoA | cytosol | 4.2.1.17 | AP019716_1_317 | -
(S)-3-Hydroxydodecanoyl-CoA hydro-lyase | (S)-3-Hydroxydodecanoyl-CoA <=> H2O + (2E)-Dodecenoyl-CoA | cytosol | 4.2.1.74 | AP019716_1_317 | -
(2S,3S)-3-Hydroxy-2-methylbutanoyl-CoA hydro-liase | 2-methyl-3-hydroxy-butyryl-CoA <=> H2O + Tiglyl-CoA | cytosol | 4.2.1.150 | AP019716_1_317 | -
Enoyl-CoA-hydratase-1 | H2O + H+ + Tiglyl-CoA <=> 3-Hydroxy-2-methyl-butyryl-CoA | cytosol | 4.2.1.17 | AP019716_1_317 | -
(S)-3-Hydroxyisobutyryl-CoA hydro-lyase | H2O + Methacrylyl-CoA <=> (S)-3-Hydroxyisobutyryl-CoA | cytosol | 4.2.1.150 | AP019716_1_317 | -
(S)-3-Hydroxyhexadecanoyl-CoA:NAD+ oxidoreductase | NAD + (S)-3-Hydroxyhexadecanoyl-CoA <=> H+ + NADH + 3-Oxopalmitoyl-CoA | cytosol | 1.1.1.35 | AP019716_1_321 | -
(S)-3-Hydroxyhexadecanoyl-CoA hydro-lyase | (S)-3-Hydroxyhexadecanoyl-CoA <=> H2O + (2E)-Hexadecenoyl-CoA | cytosol | 4.2.1.74 | AP019716_1_317 | -
(S)-3-Hydroxydodecanoyl-CoA:NAD+ oxidoreductase | NAD + (S)-3-Hydroxydodecanoyl-CoA <=> H+ + NADH + 3-Oxododecanoyl-CoA | cytosol | 1.1.1.35 | AP019716_1_321 | -
(S)-Hydroxydecanoyl-CoA:NAD+ oxidoreductase | NAD + (S)-Hydroxydecanoyl-CoA <=> H+ + NADH + 3-Oxodecanoyl-CoA | cytosol | 1.1.1.35 | AP019716_1_321 | -
(S)-Hydroxydecanoyl-CoA hydro-lyase | (S)-Hydroxydecanoyl-CoA <=> H2O + (2E)-Decenoyl-CoA | cytosol | 4.2.1.74 | AP019716_1_317 | -
(S)-Hydroxyoctanoyl-CoA:NAD+ oxidoreductase | NAD + (S)-Hydroxyoctanoyl-CoA <=> H+ + NADH + 3-Oxooctanoyl-CoA | cytosol | 1.1.1.35 | AP019716_1_321 | -
(S)-Hydroxyoctanoyl-CoA hydro-lyase | (S)-Hydroxyoctanoyl-CoA <=> H2O + (2E)-Octenoyl-CoA | cytosol | 4.2.1.74 | AP019716_1_317 | -
(S)-Hydroxyhexanoyl-CoA:NAD+ oxidoreductase | NAD + (S)-Hydroxyhexanoyl-CoA <=> H+ + NADH + 3-Oxohexanoyl-CoA | cytosol | 1.1.1.35 | AP019716_1_321 | -
(S)-Hydroxyhexanoyl-CoA hydro-lyase | (S)-Hydroxyhexanoyl-CoA <=> H2O + (2E)-Hexenoyl-CoA | cytosol | 4.2.1.74 | AP019716_1_317 | -
3alpha,7alpha,24-trihydroxy-5beta-cholestanoyl-CoA:NAD+ oxidoreductase | NAD + 3alpha,7alpha,24-Trihydroxy-5beta-cholestanoyl-CoA <=> H+ + NADH + 3alpha,7alpha-Dihydroxy-5beta-24-oxocholestanoyl-CoA | cytosol | 1.1.1.35 | AP019716_1_321 | -
3alpha,7alpha,12alpha,24-tetrahydroxy-5beta-cholestanoyl-CoA:NAD+ oxidoreductase | NAD + 3alpha,7alpha,12alpha,24-Tetrahydroxy-5beta-cholestanoyl-CoA <=> H+ + NADH + 3alpha,7alpha,12alpha-Trihydroxy-5beta-24-oxocholestanoyl-CoA | cytosol | 1.1.1.35 | AP019716_1_321 | -
3alpha,7alpha,12alpha,24-tetrahydroxy-5beta-cholestanoyl-CoA:NAD+ oxidoreductase | NAD + (24R,25R)-3alpha,7alpha,12alpha,24-Tetrahydroxy-5beta-cholestan-26- oyl-CoA <=> H+ + NADH + 3alpha,7alpha,12alpha-Trihydroxy-5beta-24-oxocholestanoyl-CoA | cytosol | 1.1.1.35 | AP019716_1_321 | -
(3S)-3-Hydroxyacyl-CoA:NAD+ oxidoreductase | NAD + (Hydroxymethylphenyl)succinyl-CoA <=> H+ + NADH + Benzoylsuccinyl-CoA | cytosol | 1.1.1.35 | AP019716_1_321 | -
cis-2-Methyl-5-isopropylhexa-2,5-dienoyl-CoA hydro-lyase | H2O + cis-2-Methyl-5-isopropylhexa-2,5-dienoyl-CoA <=> 3-Hydroxy-2,6-dimethyl-5-methylene-heptanoyl-CoA | cytosol | 4.2.1.17 | AP019716_1_317 | -
trans-2-Methyl-5-isopropylhexa-2,5-dienoyl-CoA hydro-lyase | H2O + trans-2-Methyl-5-isopropylhexa-2,5-dienoyl-CoA <=> 3-Hydroxy-2,6-dimethyl-5-methylene-heptanoyl-CoA | cytosol | 4.2.1.17 | AP019716_1_317 | -
(S)-3-hydroxyacyl-CoA:NAD+ oxidoreductase | H+ + NADH + 3-Oxoadipyl-CoA => NAD + (3S)-3-Hydroxyadipyl-CoA | cytosol | 1.1.1.35 | AP019716_1_321 | -
(3S)-3-hydroxyacyl-CoA hydro-lyase | H2O + 5-Carboxy-2-pentenoyl-CoA <=> H+ + (3S)-3-Hydroxyadipyl-CoA | cytosol | 4.2.1.17 | AP019716_1_317 | -
(3S)-3-Hydroxyacyl-CoA:NAD+ oxidoreductase | NAD + (S)-3-Hydroxyacyl-CoA <=> H+ + NADH + 3-Oxoacyl-CoA | cytosol | 1.1.1.35 | AP019716_1_321 | -
(3S)-3-Hydroxyacyl-CoA hydro-lyase | (S)-3-Hydroxyacyl-CoA <=> H2O + trans-2-Enoyl-CoA | cytosol | 4.2.1.74 | AP019716_1_317 | -
(3R)-3-Hydroxyacyl-CoA hydro-lyase | (R)-3-Hydroxyacyl-CoA <=> H2O + cis-2,3-Dehydroacyl-CoA | cytosol | 4.2.1.17 | AP019716_1_317 | -
(S)-3-Hydroxytetradecanoyl-CoA:NAD+ oxidoreductase | H+ + NADH + 3-Oxotetradecanoyl-CoA => NAD + (S)-3-Hydroxytetradecanoyl-CoA | cytosol | 1.1.1.35 | AP019716_1_321 | -
(S)-3-Hydroxytetradecanoyl-CoA hydro-lyase | (S)-3-Hydroxytetradecanoyl-CoA <=> H2O + (2E)-Tetradecenoyl-CoA | cytosol | 4.2.1.74 | AP019716_1_317 | -
rxn07679 | 3-Hydroxy-OPC8-CoA <=> H2O + trans-2-Enoyl-OPC8-CoA | cytosol | 4.2.1.74 | AP019716_1_317 | -
rxn07680 | NAD + 3-Hydroxy-OPC8-CoA <=> H+ + NADH + 3-Oxo-OPC8-CoA | cytosol | 1.1.1.35 | AP019716_1_321 | -
rxn07683 | 3-Hydroxy-OPC6-CoA <=> H2O + trans-2-Enoyl-OPC6-CoA | cytosol | 4.2.1.74 | AP019716_1_317 | -
rxn07684 | NAD + 3-Hydroxy-OPC6-CoA <=> H+ + NADH + 3-Oxo-OPC6-CoA | cytosol | 1.1.1.35 | AP019716_1_321 | -
rxn07687 | 3-Hydroxy-OPC4-CoA <=> H2O + trans-2-Enoyl-OPC4-CoA | cytosol | 4.2.1.74 | AP019716_1_317 | -
rxn07688 | NAD + 3-Hydroxy-OPC4-CoA <=> H+ + NADH + 3-Oxo-OPC4-CoA | cytosol | 1.1.1.35 | AP019716_1_321 | -
3-hydroxy-5-methylhex-4-enoyl-CoA hydro-lyase | H2O + (2E)-5-Methylhexa-2,4-dienoyl-CoA <=> 3-Hydroxy-5-methylhex-4-enoyl-CoA | cytosol | 4.2.1.17 | AP019716_1_317 | -
3-hydroxy-5-methylhex-4-enoyl-CoA:NAD+ oxidoreductase | NAD + 3-Hydroxy-5-methylhex-4-enoyl-CoA <=> H+ + NADH + 5-Methyl-3-oxo-4-hexenoyl-CoA | cytosol | 1.1.1.35 | AP019716_1_321 | -
3-hydroxyacyl-CoA dehydratase (3-hydroxyoctadecanoyl-CoA) | (S)-3-Hydroxyoctadecanoyl-CoA <=> H2O + (2E)-Octadecenoyl-CoA | cytosol | 4.2.1.17 | AP019716_1_317 | -
3-hydroxyacyl-CoA dehydrogenase (3-oxooctadecanoyl-CoA) | NAD + (S)-3-Hydroxyoctadecanoyl-CoA => H+ + NADH + 3-Oxostearoyl-CoA | cytosol | 1.1.1.35 | AP019716_1_321 | -
Enoyl-CoA hydratase | H2O + H+ + Methacrylyl-CoA <=> 3-Hydroxyisobutyryl-CoA | cytosol | 4.2.1.17 | AP019716_1_317 | -
3-Hydroxy-2-methylpropanoate:NAD+ oxidoreductase | NAD + (2R)-3-hydroxy-2-methylpropanoate <=> H+ + NADH + (2S)-2-methyl-3-oxopropanoate | cytosol | 1.1.1.35 | AP019716_1_321 | -

Subsystem: adipate biosynthesis